Pathway: Biosynthesis of amino acids - Pseudomonas cichorii
KEGG pathway pci01230
Organism: Pseudomonas cichorii (Prokaryotes > Bacteria > other Gammaproteobacteria > Pseudomonas)
Projected from a reference pathway through KEGG orthologs, so not all of it need apply to this organism.
Only part of this genome's gene assignments is listed here.
Class: Pathway map

This map presents a modular architecture of the biosynthesis pathways of twenty amino acids, which may be viewed as consisting of the core part and its extensions. The core part is the KEGG module for conversion of three-carbon compounds from glyceraldehyde-3P to pyruvate, together with the pathways around serine and glycine. This KEGG module is the most conserved one in the KEGG MODULE database and is found in almost all the completely sequenced genomes. The extensions are the pathways containing the reaction modules RM001, RM033, RM032, and RM002 for biosynthesis of branched-chain amino acids (left) and basic amino acids (bottom), and the pathways for biosynthesis of histidine and aromatic amino acids (top right). It is interesting to note that the so-called essential amino acids that cannot be synthesized in human and other organisms generally appear in these extensions. Furthermore, the bottom extension of basic amino acids appears to be most divergent containing multiple pathways for lysine biosynthesis and multiple gene sets for arginine biosynthesis.

[Lysine biosynthesis, succinyl-DAP pathway, aspartate => lysine (module M00016, complete in this genome)]
1. L-Aspartate => 4-Phospho-L-aspartate. ATP + L-Aspartate <=> ADP + 4-Phospho-L-aspartate (R00480, EC 2.7.2.4). Catalysed by aspartate kinase: PCH70_13630.
2. 4-Phospho-L-aspartate => L-Aspartate 4-semialdehyde. L-Aspartate 4-semialdehyde + Orthophosphate + NADP+ <=> 4-Phospho-L-aspartate + NADPH + H+ (R02291, EC 1.2.1.11). Catalysed by aspartate-semialdehyde dehydrogenase: PCH70_30970.
3. L-Aspartate 4-semialdehyde => (2S,4S)-4-Hydroxy-2,3,4,5-tetrahydrodipicolinate. L-Aspartate 4-semialdehyde + Pyruvate <=> (2S,4S)-4-Hydroxy-2,3,4,5-tetrahydrodipicolinate + H2O (R10147, EC 4.3.3.7). Catalysed by 4-hydroxy-tetrahydrodipicolinate synthase: PCH70_34000, PCH70_36620.
4. (2S,4S)-4-Hydroxy-2,3,4,5-tetrahydrodipicolinate => 2,3,4,5-Tetrahydrodipicolinate. 2,3,4,5-Tetrahydrodipicolinate + NAD+ + H2O <=> (2S,4S)-4-Hydroxy-2,3,4,5-tetrahydrodipicolinate + NADH + H+ (R04198, EC 1.17.1.8). Catalysed by 4-hydroxy-tetrahydrodipicolinate reductase: PCH70_07740. Alternatively: 2,3,4,5-Tetrahydrodipicolinate + NADP+ + H2O <=> (2S,4S)-4-Hydroxy-2,3,4,5-tetrahydrodipicolinate + NADPH + H+ (R04199, EC 1.17.1.8). Catalysed by 4-hydroxy-tetrahydrodipicolinate reductase: PCH70_07740.
5. 2,3,4,5-Tetrahydrodipicolinate => N-Succinyl-2-L-amino-6-oxoheptanedioate. Succinyl-CoA + 2,3,4,5-Tetrahydrodipicolinate + H2O <=> CoA + N-Succinyl-2-L-amino-6-oxoheptanedioate (R04365, EC 2.3.1.117). Catalysed by 2,3,4,5-tetrahydropyridine-2,6-dicarboxylate N-succinyltransferase: PCH70_12420.
6. N-Succinyl-2-L-amino-6-oxoheptanedioate => N-Succinyl-LL-2,6-diaminoheptanedioate. N-Succinyl-LL-2,6-diaminoheptanedioate + 2-Oxoglutarate <=> N-Succinyl-2-L-amino-6-oxoheptanedioate + L-Glutamate (R04475, EC 2.6.1.17). Catalysed by acetylornithine/N-succinyldiaminopimelate aminotransferase: PCH70_24130; N-succinyldiaminopimelate aminotransferase: PCH70_12450.
7. N-Succinyl-LL-2,6-diaminoheptanedioate => LL-2,6-Diaminoheptanedioate. N-Succinyl-LL-2,6-diaminoheptanedioate + H2O <=> Succinate + LL-2,6-Diaminoheptanedioate (R02734, EC 3.5.1.18). Catalysed by succinyl-diaminopimelate desuccinylase: PCH70_12370.
8. LL-2,6-Diaminoheptanedioate <=> meso-2,6-Diaminoheptanedioate (R02735, EC 5.1.1.7). Catalysed by diaminopimelate epimerase: PCH70_02040.
9. meso-2,6-Diaminoheptanedioate => L-Lysine. meso-2,6-Diaminoheptanedioate <=> L-Lysine + CO2 (R00451, EC 4.1.1.20). Catalysed by diaminopimelate decarboxylase: PCH70_02050.

[Shikimate pathway, phosphoenolpyruvate + erythrose-4P => chorismate (module M00022, complete in this genome)]
1. Phosphoenolpyruvate + D-Erythrose 4-phosphate => 2-Dehydro-3-deoxy-D-arabino-heptonate 7-phosphate. Phosphoenolpyruvate + D-Erythrose 4-phosphate + H2O <=> 2-Dehydro-3-deoxy-D-arabino-heptonate 7-phosphate + Orthophosphate (R01826, EC 2.5.1.54). Catalysed by 3-deoxy-7-phosphoheptulonate synthase: PCH70_27910, PCH70_30170, PCH70_37270.
2. 2-Dehydro-3-deoxy-D-arabino-heptonate 7-phosphate => 3-Dehydroquinate. 2-Dehydro-3-deoxy-D-arabino-heptonate 7-phosphate <=> 3-Dehydroquinate + Orthophosphate (R03083, EC 4.2.3.4). Catalysed by 3-dehydroquinate synthase: PCH70_03890, PCH70_26770.
3. 3-Dehydroquinate => 3-Dehydroshikimate. 3-Dehydroquinate <=> 3-Dehydroshikimate + H2O (R03084, EC 4.2.1.10). Catalysed by 3-dehydroquinate dehydratase II: PCH70_46670.
4. 3-Dehydroshikimate => Shikimate. Shikimate + NADP+ <=> 3-Dehydroshikimate + NADPH + H+ (R02413, EC 1.1.1.25). Catalysed by shikimate dehydrogenase: PCH70_00250.
5. Shikimate => Shikimate 3-phosphate. ATP + Shikimate <=> ADP + Shikimate 3-phosphate (R02412, EC 2.7.1.71). Catalysed by shikimate kinase: PCH70_03880.
6. Shikimate 3-phosphate => 5-O-(1-Carboxyvinyl)-3-phosphoshikimate. Phosphoenolpyruvate + Shikimate 3-phosphate <=> Orthophosphate + 5-O-(1-Carboxyvinyl)-3-phosphoshikimate (R03460, EC 2.5.1.19). Catalysed by 3-phosphoshikimate 1-carboxyvinyltransferase: PCH70_01370; cyclohexadieny/prephenate dehydrogenase / 3-phosphoshikimate 1-carboxyvinyltransferase: PCH70_37540.
7. 5-O-(1-Carboxyvinyl)-3-phosphoshikimate => Chorismate. 5-O-(1-Carboxyvinyl)-3-phosphoshikimate <=> Chorismate + Orthophosphate (R01714, EC 4.2.3.5). Catalysed by chorismate synthase: PCH70_17040.

[Tryptophan biosynthesis, chorismate => tryptophan (module M00023, complete in this genome)]
1. Chorismate => Anthranilate. Chorismate + Ammonia <=> Anthranilate + Pyruvate + H2O (R00985, EC 4.1.3.27). Catalysed by anthranilate synthase component I: PCH70_06310; anthranilate synthase component II: PCH70_46110. Alternatively: Chorismate + L-Glutamine <=> Anthranilate + Pyruvate + L-Glutamate (R00986, EC 4.1.3.27). Catalysed by anthranilate synthase component I: PCH70_06310; anthranilate synthase component II: PCH70_46110.
2. Anthranilate => N-(5-Phospho-D-ribosyl)anthranilate. N-(5-Phospho-D-ribosyl)anthranilate + Diphosphate <=> Anthranilate + 5-Phospho-alpha-D-ribose 1-diphosphate (R01073, EC 2.4.2.18). Catalysed by anthranilate phosphoribosyltransferase: PCH70_46100.
3. N-(5-Phospho-D-ribosyl)anthranilate <=> 1-(2-Carboxyphenylamino)-1-deoxy-D-ribulose 5-phosphate (R03509, EC 5.3.1.24). Catalysed by phosphoribosylanthranilate isomerase: PCH70_34480.
4. 1-(2-Carboxyphenylamino)-1-deoxy-D-ribulose 5-phosphate => Indoleglycerol phosphate. 1-(2-Carboxyphenylamino)-1-deoxy-D-ribulose 5-phosphate <=> Indoleglycerol phosphate + CO2 + H2O (R03508, EC 4.1.1.48). Catalysed by indole-3-glycerol phosphate synthase: PCH70_46090.
5. Indoleglycerol phosphate => L-Tryptophan. L-Serine + Indoleglycerol phosphate <=> L-Tryptophan + D-Glyceraldehyde 3-phosphate + H2O (R02722, EC 4.2.1.20). Catalysed by tryptophan synthase alpha chain: PCH70_00810; tryptophan synthase beta chain: PCH70_00800.

[Glycolysis, core module involving three-carbon compounds (module M00002, complete in this genome)]
1. Glycerone phosphate <=> D-Glyceraldehyde 3-phosphate. Reaction R01015.
2. D-Glyceraldehyde 3-phosphate <=> 3-Phospho-D-glyceroyl phosphate. Reaction R01061 or R01063.
3. 3-Phospho-D-glyceroyl phosphate <=> 3-Phospho-D-glycerate. ATP + 3-Phospho-D-glycerate <=> ADP + 3-Phospho-D-glyceroyl phosphate (R01512, EC 2.7.2.3). Catalysed by phosphoglycerate kinase: PCH70_04850.
4. 3-Phospho-D-glycerate <=> 2-Phospho-D-glycerate. 2-Phospho-D-glycerate <=> 3-Phospho-D-glycerate (R01518, EC 5.4.2.12). Catalysed by 2,3-bisphosphoglycerate-independent phosphoglycerate mutase: PCH70_49750.
5. 2-Phospho-D-glycerate <=> Phosphoenolpyruvate. 2-Phospho-D-glycerate <=> Phosphoenolpyruvate + H2O (R00658, EC 4.2.1.11). Catalysed by enolase 1/2/3: PCH70_12680.
6. Phosphoenolpyruvate => Pyruvate. ATP + Pyruvate <=> ADP + Phosphoenolpyruvate (R00200, EC 2.7.1.40). Catalysed by pyruvate kinase: PCH70_41420.

[Phenylalanine biosynthesis, chorismate => phenylpyruvate => phenylalanine (module M00024, complete in this genome)]
1. Chorismate <=> Prephenate (R01715, EC 5.4.99.5). Catalysed by chorismate mutase: PCH70_03610; chorismate mutase / prephenate dehydratase: PCH70_37550.
2. Prephenate => Phenylpyruvate. Prephenate <=> Phenylpyruvate + H2O + CO2 (R01373, EC 4.2.1.51, 4.2.1.91). Catalysed by cyclohexadienyl dehydratase: PCH70_10990; chorismate mutase / prephenate dehydratase: PCH70_37550.
3. Phenylpyruvate => L-Phenylalanine. L-Phenylalanine + 2-Oxoglutarate <=> Phenylpyruvate + L-Glutamate (R00694, EC 2.6.1.1, 2.6.1.57, 2.6.1.9). Catalysed by aspartate aminotransferase: PCH70_24260, PCH70_28300; histidinol-phosphate aminotransferase: PCH70_41700, PCH70_42630; aromatic-amino-acid transaminase: PCH70_31090, PCH70_49860.

[Ornithine biosynthesis, glutamate => ornithine (module M00028, complete in this genome)]
1. L-Glutamate => N-Acetyl-L-glutamate. Acetyl-CoA + L-Glutamate <=> CoA + N-Acetyl-L-glutamate (R00259, EC 2.3.1.1). Catalysed by amino-acid N-acetyltransferase: PCH70_02760.
2. N-Acetyl-L-glutamate => N-Acetyl-L-glutamate 5-phosphate. Reaction R02649.
3. N-Acetyl-L-glutamate 5-phosphate => N-Acetyl-L-glutamate 5-semialdehyde. Reaction R03443.
4. N-Acetyl-L-glutamate 5-semialdehyde => N-Acetylornithine. N-Acetylornithine + 2-Oxoglutarate <=> N-Acetyl-L-glutamate 5-semialdehyde + L-Glutamate (R02283, EC 2.6.1.11). Catalysed by acetylornithine/N-succinyldiaminopimelate aminotransferase: PCH70_24130.
5. N-Acetylornithine => L-Ornithine. N-Acetylornithine + H2O <=> Acetate + L-Ornithine (R00669, EC 3.5.1.16). Catalysed by acetylornithine deacetylase: PCH70_49460.

[Tyrosine biosynthesis, chorismate => arogenate => tyrosine (module M00040, complete in this genome)]
1. Chorismate => Prephenate. Reaction R01715 (PCH70_03610, PCH70_37550), as in step 1 of module M00024.
2. Prephenate => L-Arogenate. Oxaloacetate + L-Arogenate <=> L-Aspartate + Prephenate (R01731, EC 2.6.1.57). Catalysed by aromatic-amino-acid transaminase: PCH70_31090, PCH70_49860.
3. L-Arogenate => L-Tyrosine. L-Arogenate + NAD+ <=> L-Tyrosine + CO2 + NADH + H+ (R00732, EC 1.3.1.43). Catalysed by cyclohexadieny/prephenate dehydrogenase / 3-phosphoshikimate 1-carboxyvinyltransferase: PCH70_37540.

[Citrate cycle, first carbon oxidation, oxaloacetate => 2-oxoglutarate (module M00010, complete in this genome)]
1. Oxaloacetate + Acetyl-CoA => Citrate. Citrate + CoA <=> Acetyl-CoA + H2O + Oxaloacetate (R00351, EC 2.3.3.1, 2.3.3.5). Catalysed by citrate synthase: PCH70_30780; 2-methylcitrate synthase: PCH70_29940.
2. Citrate => Isocitrate. Citrate <=> cis-Aconitate + H2O (R01325, EC 4.2.1.3). Catalysed by aconitate hydratase: PCH70_14280, PCH70_16740; aconitate hydratase 2 / 2-methylisocitrate dehydratase: PCH70_15310. Then: Isocitrate <=> cis-Aconitate + H2O (R01900, EC 4.2.1.3). Catalysed by aconitate hydratase: PCH70_14280, PCH70_16740; aconitate hydratase 2 / 2-methylisocitrate dehydratase: PCH70_15310. Alternatively: Citrate <=> Isocitrate (R01324, EC 4.2.1.3). Catalysed by aconitate hydratase: PCH70_14280, PCH70_16740; aconitate hydratase 2 / 2-methylisocitrate dehydratase: PCH70_15310.
3. Isocitrate => 2-Oxoglutarate. Isocitrate + NADP+ <=> Oxalosuccinate + NADPH + H+ (R01899, EC 1.1.1.42). Catalysed by isocitrate dehydrogenase: PCH70_18340, PCH70_18350. Then: Oxalosuccinate <=> 2-Oxoglutarate + CO2 (R00268, EC 1.1.1.42). Catalysed by isocitrate dehydrogenase: PCH70_18340, PCH70_18350. Alternatively: Isocitrate + NADP+ <=> 2-Oxoglutarate + CO2 + NADPH + H+ (R00267, EC 1.1.1.42). Catalysed by isocitrate dehydrogenase: PCH70_18340, PCH70_18350.

[Methionine biosynthesis, aspartate => homoserine => methionine (module M00017, partly present)]
1. L-Aspartate => 4-Phospho-L-aspartate. Reaction R00480 (PCH70_13630), as in step 1 of module M00016.
2. 4-Phospho-L-aspartate => L-Aspartate 4-semialdehyde. Reaction R02291 (PCH70_30970), as in step 2 of module M00016.
3. L-Aspartate 4-semialdehyde => L-Homoserine. L-Homoserine + NAD+ <=> L-Aspartate 4-semialdehyde + NADH + H+ (R01773, EC 1.1.1.3). Catalysed by homoserine dehydrogenase: PCH70_11940, PCH70_29230. Alternatively: L-Homoserine + NADP+ <=> L-Aspartate 4-semialdehyde + NADPH + H+ (R01775, EC 1.1.1.3). Catalysed by homoserine dehydrogenase: PCH70_11940, PCH70_29230.
4. L-Homoserine => O-Succinyl-L-homoserine. Reaction R01777.
5. O-Succinyl-L-homoserine => L-Cystathionine. Reaction R03260.
6. From the product of step 3: L-Homoserine => O-Phospho-L-homoserine. ATP + L-Homoserine <=> ADP + O-Phospho-L-homoserine (R01771, EC 2.7.1.39). Catalysed by phosphoserine / homoserine phosphotransferase: PCH70_30110; homoserine kinase type II: PCH70_00410.
7. O-Phospho-L-homoserine => L-Cystathionine. Reaction R13363.
8. L-Cystathionine => L-Homocysteine. Reaction R01286.
9. L-Homocysteine => L-Methionine. Reaction R00946 or R04405.

[Tyrosine biosynthesis, chorismate => HPP => tyrosine (module M00025, partly present)]
1. Chorismate => Prephenate. Reaction R01715 (PCH70_03610, PCH70_37550), as in step 1 of module M00024.
2. Prephenate => 3-(4-Hydroxyphenyl)pyruvate. Prephenate + NAD+ <=> 3-(4-Hydroxyphenyl)pyruvate + CO2 + NADH + H+ (R01728, EC 1.3.1.12). Catalysed by cyclohexadieny/prephenate dehydrogenase / 3-phosphoshikimate 1-carboxyvinyltransferase: PCH70_37540.
3. 3-(4-Hydroxyphenyl)pyruvate => L-Tyrosine. L-Tyrosine + 2-Oxoglutarate <=> 3-(4-Hydroxyphenyl)pyruvate + L-Glutamate (R00734, EC 2.6.1.1, 2.6.1.57, 2.6.1.9). Catalysed by aspartate aminotransferase: PCH70_24260, PCH70_28300; histidinol-phosphate aminotransferase: PCH70_41700, PCH70_42630; aromatic-amino-acid transaminase: PCH70_31090, PCH70_49860.

[Isoleucine biosynthesis, pyruvate => 2-oxobutanoate (module M00535, partly present)]
1. Pyruvate => (R)-2-Methylmalate. Reaction R07399.
2. (R)-2-Methylmalate => 2-Methylmaleate. (R)-2-Methylmalate <=> 2-Methylmaleate + H2O (R03896, EC 4.2.1.35). Catalysed by 3-isopropylmalate/(R)-2-methylmalate dehydratase large subunit: PCH70_31000; 3-isopropylmalate/(R)-2-methylmalate dehydratase small subunit: PCH70_30990.
3. 2-Methylmaleate => D-erythro-3-Methylmalate. 2-Methylmaleate + H2O <=> D-erythro-3-Methylmalate (R03898, EC 4.2.1.35). Catalysed by 3-isopropylmalate/(R)-2-methylmalate dehydratase large subunit: PCH70_31000; 3-isopropylmalate/(R)-2-methylmalate dehydratase small subunit: PCH70_30990.
4. D-erythro-3-Methylmalate => 2-Oxobutanoate. 2-Oxobutanoate + CO2 + NADH + H+ <=> D-erythro-3-Methylmalate + NAD+ (R00994, EC 1.1.1.85). Catalysed by 3-isopropylmalate dehydrogenase: PCH70_30980.

[Serine biosynthesis, glycerate-3P => serine (module M00020, partly present)]
1. 3-Phospho-D-glycerate <=> 3-Phosphonooxypyruvate. 3-Phospho-D-glycerate + NAD+ <=> 3-Phosphonooxypyruvate + NADH + H+ (R01513, EC 1.1.1.95). Catalysed by D-3-phosphoglycerate dehydrogenase / 2-oxoglutarate reductase: PCH70_49050.
2. 3-Phosphonooxypyruvate <=> O-Phospho-L-serine. Reaction R04173.
3. O-Phospho-L-serine => L-Serine. O-Phospho-L-serine + H2O <=> L-Serine + Orthophosphate (R00582, EC 3.1.3.3). Catalysed by phosphoserine / homoserine phosphotransferase: PCH70_30110.

[Further reactions]
Pyruvate => (S)-2-Acetolactate. (S)-2-Acetolactate + CO2 <=> 2 Pyruvate (R00226, EC 2.2.1.6). Catalysed by acetolactate synthase I/III small subunit: PCH70_08270.
(R)-2,3-Dihydroxy-3-methylbutanoate => 3-Methyl-2-oxobutanoic acid. (R)-2,3-Dihydroxy-3-methylbutanoate <=> 3-Methyl-2-oxobutanoic acid + H2O (R04441, EC 4.2.1.9). Catalysed by dihydroxy-acid dehydratase: PCH70_03710.
2-Oxobutanoate => (S)-2-Aceto-2-hydroxybutanoate. Pyruvate + 2-Oxobutanoate <=> (S)-2-Aceto-2-hydroxybutanoate + CO2 (R08648, EC 2.2.1.6). Catalysed by acetolactate synthase I/III small subunit: PCH70_08270.
(R)-2,3-Dihydroxy-3-methylpentanoate => (S)-3-Methyl-2-oxopentanoic acid. (R)-2,3-Dihydroxy-3-methylpentanoate <=> (S)-3-Methyl-2-oxopentanoic acid + H2O (R05070, EC 4.2.1.9). Catalysed by dihydroxy-acid dehydratase: PCH70_03710.
N-Acetyl-L-citrulline => L-Citrulline. N-Acetyl-L-citrulline + H2O <=> Acetate + L-Citrulline (R09107, EC 3.5.1.16). Catalysed by acetylornithine deacetylase: PCH70_49460.
L-Citrulline + L-Aspartate => N-(L-Arginino)succinate. ATP + L-Citrulline + L-Aspartate <=> AMP + Diphosphate + N-(L-Arginino)succinate (R01954, EC 6.3.4.5). Catalysed by argininosuccinate synthase: PCH70_39740.
L-Arginine => L-Ornithine + Urea. L-Arginine + H2O <=> L-Ornithine + Urea (R00551, EC 3.5.3.1). Catalysed by arginase: PCH70_14040.
L-Arogenate => L-Phenylalanine. L-Arogenate <=> L-Phenylalanine + H2O + CO2 (R00691, EC 4.2.1.51, 4.2.1.91). Catalysed by cyclohexadienyl dehydratase: PCH70_10990; chorismate mutase / prephenate dehydratase: PCH70_37550.
D-Ribose 5-phosphate => 5-Phospho-alpha-D-ribose 1-diphosphate. ATP + D-Ribose 5-phosphate <=> AMP + 5-Phospho-alpha-D-ribose 1-diphosphate (R01049, EC 2.7.6.1). Catalysed by ribose-phosphate pyrophosphokinase: PCH70_08850.
5-Phospho-alpha-D-ribose 1-diphosphate => 1-(5-Phospho-D-ribosyl)-ATP. 1-(5-Phospho-D-ribosyl)-ATP + Diphosphate <=> ATP + 5-Phospho-alpha-D-ribose 1-diphosphate (R01071, EC 2.4.2.17). Catalysed by ATP phosphoribosyltransferase: PCH70_42650.
N-(5'-Phospho-D-1'-ribulosylformimino)-5-amino-1-(5''-phospho-D-ribosyl)-4-imidazolecarboxamide => D-erythro-1-(Imidazol-4-yl)glycerol 3-phosphate. N-(5'-Phospho-D-1'-ribulosylformimino)-5-amino-1-(5''-phospho-D-ribosyl)-4-imidazolecarboxamide + L-Glutamine <=> D-erythro-1-(Imidazol-4-yl)glycerol 3-phosphate + 1-(5'-Phosphoribosyl)-5-amino-4-imidazolecarboxamide + L-Glutamate (R04558, EC 4.3.2.10). Catalysed by imidazole glycerol-phosphate synthase subunit HisH: PCH70_49840.
3-(Imidazol-4-yl)-2-oxopropyl phosphate => L-Histidinol phosphate. L-Histidinol phosphate + 2-Oxoglutarate <=> 3-(Imidazol-4-yl)-2-oxopropyl phosphate + L-Glutamate (R03243, EC 2.6.1.9). Catalysed by histidinol-phosphate aminotransferase: PCH70_41700, PCH70_42630.
Pyruvate => Oxaloacetate. ATP + Pyruvate + HCO3- <=> ADP + Orthophosphate + Oxaloacetate (R00344, EC 6.4.1.1). Catalysed by pyruvate carboxylase subunit A: PCH70_51190; pyruvate carboxylase subunit B: PCH70_51180.
3-Methyl-2-oxobutanoic acid => alpha-Isopropylmalate. alpha-Isopropylmalate + CoA <=> Acetyl-CoA + 3-Methyl-2-oxobutanoic acid + H2O (R01213, EC 2.3.3.13). Catalysed by 2-isopropylmalate synthase: PCH70_11530.
alpha-Isopropylmalate => (2R,3S)-3-Isopropylmalate. (2R,3S)-3-Isopropylmalate <=> alpha-Isopropylmalate (R10170, EC 4.2.1.33). Catalysed by 3-isopropylmalate/(R)-2-methylmalate dehydratase large subunit: PCH70_31000; 3-isopropylmalate/(R)-2-methylmalate dehydratase small subunit: PCH70_30990.
(2R,3S)-3-Isopropylmalate => 4-Methyl-2-oxopentanoate. (2R,3S)-3-Isopropylmalate + NAD+ <=> 4-Methyl-2-oxopentanoate + CO2 + NADH + H+ (R10052, EC 1.1.1.85). Catalysed by 3-isopropylmalate dehydrogenase: PCH70_30980.
L-Aspartate <=> Oxaloacetate. L-Aspartate + 2-Oxoglutarate <=> Oxaloacetate + L-Glutamate (R00355, EC 2.6.1.1). Catalysed by aspartate aminotransferase: PCH70_24260, PCH70_28300.
L-Glutamate => L-Glutamine. ATP + L-Glutamate + Ammonia <=> ADP + Orthophosphate + L-Glutamine (R00253, EC 6.3.1.2). Catalysed by glutamine synthetase: PCH70_03630, PCH70_23240, PCH70_33860, PCH70_49180, PCH70_49200.
Glycine <=> L-Serine. 5,10-Methylenetetrahydrofolate + Glycine + H2O <=> Tetrahydrofolate + L-Serine (R00945, EC 2.1.2.1). Catalysed by glycine hydroxymethyltransferase: PCH70_04570, PCH70_43970.
2-Oxoglutarate <=> L-Glutamate. L-Alanine + 2-Oxoglutarate <=> Pyruvate + L-Glutamate (R00258, EC 2.6.1.2). Catalysed by alanine-synthesizing transaminase: PCH70_37210.
L-Phenylalanine => L-Tyrosine. Tetrahydrobiopterin + L-Phenylalanine + Oxygen <=> Dihydrobiopterin + L-Tyrosine + H2O (R01795, EC 1.14.16.1). Catalysed by phenylalanine-4-hydroxylase: PCH70_13450.
L-Histidinol => L-Histidine. L-Histidinol + 2 NAD+ + H2O <=> L-Histidine + 2 NADH + 2 H+ (R01158, EC 1.1.1.23). Catalysed by histidinol dehydrogenase: PCH70_42640.

[Modules complete in this genome]
Valine/isoleucine biosynthesis, pyruvate => valine / 2-oxobutanoate => isoleucine (M00019)
Shikimate pathway, phosphoenolpyruvate + erythrose-4P => chorismate (M00022)
Tryptophan biosynthesis, chorismate => tryptophan (M00023)
Phenylalanine biosynthesis, chorismate => phenylpyruvate => phenylalanine (M00024)
Histidine biosynthesis, PRPP => histidine (M00026)
Ornithine biosynthesis, glutamate => ornithine (M00028)
Tyrosine biosynthesis, chorismate => arogenate => tyrosine (M00040)
Citrate cycle, first carbon oxidation, oxaloacetate => 2-oxoglutarate (M00010)
Glycolysis, core module involving three-carbon compounds (M00002)
PRPP biosynthesis, ribose-5P => PRPP (M00005)
Lysine biosynthesis, succinyl-DAP pathway, aspartate => lysine (M00016)
Isoleucine biosynthesis, threonine => 2-oxobutanoate => isoleucine (M00570)
Leucine biosynthesis, 2-oxoisovalerate => 2-oxoisocaproate (M00432)
